One subsystem of blankName (saracardoso/Metabolic_Models), a genome-scale metabolic model of Homo sapiens: 62 reactions and 8 genes.

1. MAR00154, EC 3.1.2.2
   H2O + propanoyl-CoA → CoA + H+ + propanoate  (cytosol)
   Genes: ACOT7 or ACOT2 or ACOT9 or BAAT or ACOT4 or ACOT1 or ACOT6
   Evidence: PMID 11013297, 11013297

2. MAR00189, EC 3.1.2.2
   H2O + lauroyl-CoA → CoA + H+ + lauric acid  (cytosol)
   Genes: ACOT7 or ACOT2 or BAAT or ACOT4 or ACOT1 or ACOT6 Closed in the default model.

3. MAR00193, EC 3.1.2.2
   H2O + tridecanoyl-CoA → CoA + H+ + tridecylic acid  (cytosol)
   Genes: ACOT7 or ACOT2 or BAAT or ACOT4 or ACOT1 or ACOT6 Closed in the default model.

4. MAR00197, EC 3.1.2.2
   H2O + myristoyl-CoA → CoA + H+ + myristic acid  (cytosol)
   Genes: ACOT7 or ACOT2 or BAAT or ACOT4 or ACOT1 or ACOT6 Closed in the default model.

5. MAR00201, EC 3.1.2.2
   (9E)-tetradecenoyl-CoA + H2O → (9E)-tetradecenoic acid + CoA + H+  (cytosol)
   Genes: ACOT7 or ACOT2 or BAAT or ACOT4 or ACOT1 or ACOT6 Closed in the default model.

6. MAR00206, EC 3.1.2.2
   (7Z)-tetradecenoyl-CoA + H2O → (7Z)-tetradecenoic acid + CoA + H+  (cytosol)
   Genes: ACOT7 or ACOT2 or BAAT or ACOT4 or ACOT1 or ACOT6 Closed in the default model.

7. MAR00210, EC 3.1.2.2
   5-tetradecenoyl-CoA + H2O → CoA + H+ + physeteric acid  (cytosol)
   Genes: ACOT7 or ACOT2 or BAAT or ACOT4 or ACOT1 or ACOT6 Closed in the default model.

8. MAR00214, EC 3.1.2.2
   H2O + pentadecanoyl-CoA → CoA + H+ + pentadecylic acid  (cytosol)
   Genes: ACOT7 or ACOT2 or BAAT or ACOT4 or ACOT1 or ACOT6 Closed in the default model.

9. MAR00223, EC 3.1.2.2
   H2O + palmitoyl-CoA → CoA + H+ + palmitate  (cytosol)
   Genes: ACOT7 or ACOT2 or BAAT or ACOT4 or ACOT1 or ACOT6 Closed in the default model.

10. MAR00230, EC 3.1.2.2
   H2O + palmitoleoyl-CoA → CoA + H+ + palmitolate  (cytosol)
   Genes: ACOT7 or ACOT2 or BAAT or ACOT4 or ACOT1 or ACOT6 Closed in the default model.

11. MAR00234, EC 3.1.2.2
   7-hexadecenoyl-CoA + H2O → 7-palmitoleic acid + CoA + H+  (cytosol)
   Genes: ACOT7 or ACOT2 or BAAT or ACOT4 or ACOT1 or ACOT6 Closed in the default model.

12. MAR00238, EC 3.1.2.2
   H2O + heptadecanoyl-CoA → CoA + H+ + margaric acid  (cytosol)
   Genes: ACOT7 or ACOT2 or BAAT or ACOT4 or ACOT1 or ACOT6 Closed in the default model.

13. MAR00242, EC 3.1.2.2
   (10Z)-heptadecenoyl-CoA + H2O → (10Z)-heptadecenoic acid + CoA + H+  (cytosol)
   Genes: ACOT7 or ACOT2 or BAAT or ACOT4 or ACOT1 or ACOT6 Closed in the default model.

14. MAR00246, EC 3.1.2.2
   9-heptadecenoyl-CoA + H2O → 9-heptadecylenic acid + CoA + H+  (cytosol)
   Genes: ACOT7 or ACOT2 or BAAT or ACOT4 or ACOT1 or ACOT6 Closed in the default model.

15. MAR00250, EC 3.1.2.2
   H2O + stearoyl-CoA → CoA + H+ + stearate  (cytosol)
   Genes: ACOT7 or ACOT2 or BAAT or ACOT4 or ACOT1 or ACOT6
   Evidence: PMID 10092594, 9153233, 16103133, 16940157, 16103133, 16940157, 10578051, 16103133, 16940157, 16103133, 16940157, 16103133, 16940157, 16940157 Closed in the default model.

16. MAR00256, EC 3.1.2.2
   (13Z)-octadecenoyl-CoA + H2O → (13Z)-octadecenoic acid + CoA + H+  (cytosol)
   Genes: ACOT7 or ACOT2 or BAAT or ACOT4 or ACOT1 or ACOT6 Closed in the default model.

17. MAR00260, EC 3.1.2.2
   cis-vaccenoyl-CoA + H2O → cis-vaccenic acid + CoA + H+  (cytosol)
   Genes: ACOT7 or ACOT2 or BAAT or ACOT4 or ACOT1 or ACOT6 Closed in the default model.

18. MAR00264, EC 3.1.2.2
   H2O + oleoyl-CoA → CoA + H+ + oleate  (cytosol)
   Genes: ACOT7 or ACOT2 or BAAT or ACOT4 or ACOT1 or ACOT6

19. MAR00268, EC 3.1.2.2
   (9E)-octadecenoyl-CoA + H2O → CoA + elaidate + H+  (cytosol)
   Genes: ACOT7 or ACOT2 or BAAT or ACOT4 or ACOT1 or ACOT6 Closed in the default model.

20. MAR00272, EC 3.1.2.2
   (7Z)-octadecenoyl-CoA + H2O → (7Z)-octadecenoic acid + CoA + H+  (cytosol)
   Genes: ACOT7 or ACOT2 or BAAT or ACOT4 or ACOT1 or ACOT6 Closed in the default model.

21. MAR00276, EC 3.1.2.2
   (6Z,9Z)-octadecadienoyl-CoA + H2O → (6Z,9Z)-octadecadienoic acid + CoA + H+  (cytosol)
   Genes: ACOT7 or ACOT2 or BAAT or ACOT4 or ACOT1 or ACOT6 Closed in the default model.

22. MAR00280, EC 3.1.2.2
   H2O + nonadecanoyl-CoA → CoA + H+ + nonadecylic acid  (cytosol)
   Genes: ACOT7 or ACOT2 or BAAT or ACOT4 or ACOT1 or ACOT6 Closed in the default model.

23. MAR00284, EC 3.1.2.2
   eicosanoyl-CoA + H2O → CoA + eicosanoate + H+  (cytosol)
   Genes: ACOT7 or ACOT2 or BAAT or ACOT4 or ACOT1 or ACOT6
   Evidence: PMID 10092594, 9153233, 16103133, 16940157, 16103133, 16940157, 10578051, 16103133, 16940157, 16103133, 16940157, 16103133, 16940157, 16940157 Closed in the default model.

24. MAR00290, EC 3.1.2.2
   (13Z)-eicosenoyl-CoA + H2O → (13Z)-eicosenoic acid + CoA + H+  (cytosol)
   Genes: ACOT7 or ACOT2 or BAAT or ACOT4 or ACOT1 or ACOT6 Closed in the default model.

25. MAR00294, EC 3.1.2.2
   (11Z)-eicosenoyl-CoA + H2O → cis-gondoic acid + CoA + H+  (cytosol)
   Genes: ACOT7 or ACOT2 or BAAT or ACOT4 or ACOT1 or ACOT6 Closed in the default model.

26. MAR00298, EC 3.1.2.2
   9-eicosenoyl-CoA + H2O → 9-eicosenoic acid + CoA + H+  (cytosol)
   Genes: ACOT7 or ACOT2 or BAAT or ACOT4 or ACOT1 or ACOT6 Closed in the default model.

27. MAR00302, EC 3.1.2.2
   (8Z,11Z)-eicosadienoyl-CoA + H2O → 8,11-eicosadienoic acid + CoA + H+  (cytosol)
   Genes: ACOT7 or ACOT2 or BAAT or ACOT4 or ACOT1 or ACOT6 Closed in the default model.

28. MAR00306, EC 3.1.2.2
   (5Z,8Z,11Z)-eicosatrienoyl-CoA + H2O → CoA + H+ + mead acid  (cytosol)
   Genes: ACOT7 or ACOT2 or BAAT or ACOT4 or ACOT1 or ACOT6 Closed in the default model.

29. MAR00310, EC 3.1.2.2
   H2O + heneicosanoyl-CoA → CoA + H+ + henicosanoic acid  (cytosol)
   Genes: ACOT7 or ACOT2 or BAAT or ACOT4 or ACOT1 or ACOT6 Closed in the default model.

30. MAR00314, EC 3.1.2.2
   docosanoyl-CoA + H2O → behenic acid + CoA + H+  (cytosol)
   Genes: ACOT7 or ACOT2 or BAAT or ACOT4 or ACOT1 or ACOT6
   Evidence: PMID 10092594, 9153233, 16103133, 16940157, 16103133, 16940157, 10578051, 16103133, 16940157, 16103133, 16940157, 16103133, 16940157, 16940157 Closed in the default model.

31. MAR00320, EC 3.1.2.2
   (13Z)-docosenoyl-CoA + H2O → cis-erucic acid + CoA + H+  (cytosol)
   Genes: ACOT7 or ACOT2 or BAAT or ACOT4 or ACOT1 or ACOT6 Closed in the default model.

32. MAR00324, EC 3.1.2.2
   (11Z)-docosenoyl-CoA + H2O → cis-cetoleic acid + CoA + H+  (cytosol)
   Genes: ACOT7 or ACOT2 or BAAT or ACOT4 or ACOT1 or ACOT6 Closed in the default model.

33. MAR00328, EC 3.1.2.2
   H2O + tricosanoyl-CoA → CoA + H+ + tricosanoic acid  (cytosol)
   Genes: ACOT7 or ACOT2 or BAAT or ACOT4 or ACOT1 or ACOT6 Closed in the default model.

34. MAR00332, EC 3.1.2.2
   H2O + tetracosanoyl-CoA → CoA + H+ + lignocerate  (cytosol)
   Genes: ACOT7 or ACOT2 or BAAT or ACOT4 or ACOT1 or ACOT6
   Evidence: PMID 10092594, 9153233, 16103133, 16940157, 16103133, 16940157, 10578051, 16103133, 16940157, 16103133, 16940157, 16103133, 16940157, 16940157 Closed in the default model.

35. MAR00338, EC 3.1.2.2
   (15Z)-tetracosenoyl-CoA + H2O → CoA + H+ + nervonic acid  (cytosol)
   Genes: ACOT7 or ACOT2 or BAAT or ACOT4 or ACOT1 or ACOT6 Closed in the default model.

36. MAR00342, EC 3.1.2.2
   H2O + hexacosanoyl-CoA → cerotic acid + CoA + H+  (cytosol)
   Genes: ACOT7 or ACOT2 or BAAT or ACOT4 or ACOT1 or ACOT6 Closed in the default model.

37. MAR00346, EC 3.1.2.2
   H2O + hexacosenoyl-CoA → CoA + H+ + ximenic acid  (cytosol)
   Genes: ACOT7 or ACOT2 or BAAT or ACOT4 or ACOT1 or ACOT6 Closed in the default model.

38. MAR00350, EC 3.1.2.2
   H2O + linolenoyl-CoA → CoA + H+ + linolenate  (cytosol)
   Genes: ACOT7 or ACOT2 or BAAT or ACOT4 or ACOT1 or ACOT6 Closed in the default model.

39. MAR00354, EC 3.1.2.2
   (6Z,9Z,12Z,15Z)-octadecatetraenoyl-CoA + H2O → CoA + H+ + stearidonic acid  (cytosol)
   Genes: ACOT7 or ACOT2 or BAAT or ACOT4 or ACOT1 or ACOT6 Closed in the default model.

40. MAR00358, EC 3.1.2.2
   (8Z,11Z,14Z,17Z)-eicosatetraenoyl-CoA + H2O → CoA + H+ + omega-3-arachidonic acid  (cytosol)
   Genes: ACOT7 or ACOT2 or BAAT or ACOT4 or ACOT1 or ACOT6 Closed in the default model.

41. MAR00362, EC 3.1.2.2
   (5Z,8Z,11Z,14Z,17Z)-eicosapentaenoyl-CoA + H2O → CoA + EPA + H+  (cytosol)
   Genes: ACOT7 or ACOT2 or BAAT or ACOT4 or ACOT1 or ACOT6 Closed in the default model.

42. MAR00366, EC 3.1.2.2
   (7Z,10Z,13Z,16Z,19Z)-docosapentaenoyl-CoA + H2O → CoA + DPA + H+  (cytosol)
   Genes: ACOT7 or ACOT2 or BAAT or ACOT4 or ACOT1 or ACOT6 Closed in the default model.

43. MAR00370, EC 3.1.2.2
   (9Z,12Z,15Z,18Z,21Z)-tetracosapentaenoyl-CoA + H2O → (9Z,12Z,15Z,18Z,21Z)-TPA + CoA + H+  (cytosol)
   Genes: ACOT7 or ACOT2 or BAAT or ACOT4 or ACOT1 or ACOT6 Closed in the default model.

44. MAR00374, EC 3.1.2.2
   (6Z,9Z,12Z,15Z,18Z,21Z)-tetracosahexaenoyl-CoA + H2O → (6Z,9Z,12Z,15Z,18Z,21Z)-THA + CoA + H+  (cytosol)
   Genes: ACOT7 or ACOT2 or BAAT or ACOT4 or ACOT1 or ACOT6 Closed in the default model.

45. MAR00378, EC 3.1.2.2
   (4Z,7Z,10Z,13Z,16Z,19Z)-docosahexaenoyl-CoA + H2O → CoA + DHA + H+  (cytosol)
   Genes: ACOT7 or ACOT2 or BAAT or ACOT4 or ACOT1 or ACOT6 Closed in the default model.

46. MAR00382, EC 3.1.2.2
   (11Z,14Z,17Z)-eicosatrienoyl-CoA + H2O → (11Z,14Z,17Z)-eicosatrienoic acid + CoA + H+  (cytosol)
   Genes: ACOT7 or ACOT2 or BAAT or ACOT4 or ACOT1 or ACOT6 Closed in the default model.

47. MAR00386, EC 3.1.2.2
   13,16,19-docosatrienoyl-CoA + H2O → 13,16,19-docosatrienoic acid + CoA + H+  (cytosol)
   Genes: ACOT7 or ACOT2 or BAAT or ACOT4 or ACOT1 or ACOT6 Closed in the default model.

48. MAR00390, EC 3.1.2.2
   10,13,16,19-docosatetraenoyl-CoA + H2O → 10,13,16,19-docosatetraenoic acid + CoA + H+  (cytosol)
   Genes: ACOT7 or ACOT2 or BAAT or ACOT4 or ACOT1 or ACOT6 Closed in the default model.

49. MAR00394, EC 3.1.2.2
   12,15,18,21-tetracosatetraenoyl-CoA + H2O → 12,15,18,21-tetracosatetraenoic acid + CoA + H+  (cytosol)
   Genes: ACOT7 or ACOT2 or BAAT or ACOT4 or ACOT1 or ACOT6 Closed in the default model.

50. MAR00398, EC 3.1.2.2
   H2O + linoleoyl-CoA → CoA + H+ + linoleate  (cytosol)
   Genes: ACOT7 or ACOT2 or BAAT or ACOT4 or ACOT1 or ACOT6 Closed in the default model.

51. MAR00402, EC 3.1.2.2
   gamma-linolenoyl-CoA + H2O → CoA + gamma-linolenate + H+  (cytosol)
   Genes: ACOT7 or ACOT2 or BAAT or ACOT4 or ACOT1 or ACOT6 Closed in the default model.

52. MAR00406, EC 3.1.2.2
   dihomo-gamma-linolenoyl-CoA + H2O → CoA + dihomo-gamma-linolenate + H+  (cytosol)
   Genes: ACOT7 or ACOT2 or BAAT or ACOT4 or ACOT1 or ACOT6 Closed in the default model.

53. MAR00410, EC 3.1.2.2
   arachidonyl-CoA + H2O → arachidonate + CoA + H+  (cytosol)
   Genes: ACOT7 or ACOT2 or BAAT or ACOT4 or ACOT1 or ACOT6 Closed in the default model.

54. MAR00414, EC 3.1.2.2
   (7Z,10Z,13Z,16Z)-docosatetraenoyl-CoA + H2O → adrenic acid + CoA + H+  (cytosol)
   Genes: ACOT7 or ACOT2 or BAAT or ACOT4 or ACOT1 or ACOT6 Closed in the default model.

55. MAR00418, EC 3.1.2.2
   (9Z,12Z,15Z,18Z)-tetracosatetraenoyl-CoA + H2O → (9Z,12Z,15Z,18Z)-TTA + CoA + H+  (cytosol)
   Genes: ACOT7 or ACOT2 or BAAT or ACOT4 or ACOT1 or ACOT6 Closed in the default model.

56. MAR00422, EC 3.1.2.2
   (6Z,9Z,12Z,15Z,18Z)-tetracosapentaenoyl-CoA + H2O → (6Z,9Z,12Z,15Z,18Z)-TPA + CoA + H+  (cytosol)
   Genes: ACOT7 or ACOT2 or BAAT or ACOT4 or ACOT1 or ACOT6 Closed in the default model.

57. MAR00426, EC 3.1.2.2
   (4Z,7Z,10Z,13Z,16Z)-docosapentaenoyl-CoA + H2O → (4Z,7Z,10Z,13Z,16Z)-DPA + CoA + H+  (cytosol)
   Genes: ACOT7 or ACOT2 or BAAT or ACOT4 or ACOT1 or ACOT6 Closed in the default model.

58. MAR00430, EC 3.1.2.2
   (11Z,14Z)-eicosadienoyl-CoA + H2O → (11Z,14Z)-eicosadienoic acid + CoA + H+  (cytosol)
   Genes: ACOT7 or ACOT2 or BAAT or ACOT4 or ACOT1 or ACOT6 Closed in the default model.

59. MAR00434, EC 3.1.2.2
   (13Z,16Z)-docosadienoyl-CoA + H2O → (13Z,16Z)-docosadienoic acid + CoA + H+  (cytosol)
   Genes: ACOT7 or ACOT2 or BAAT or ACOT4 or ACOT1 or ACOT6 Closed in the default model.

60. MAR00438, EC 3.1.2.2
   10,13,16-docosatrienoyl-CoA + H2O → 10,13,16-docosatriynoic acid + CoA + H+  (cytosol)
   Genes: ACOT7 or ACOT2 or BAAT or ACOT4 or ACOT1 or ACOT6 Closed in the default model.

61. MAR03475, EC 3.1.2.27
   acetyl-CoA + H2O → acetate + CoA + H+  (peroxisome)
   Genes: ACOT8
   Evidence: PMID 10092594, 16756494 Closed in the default model.

62. MAR03477
   formyl-CoA + H2O → CoA + formate + H+  (cytosol)
   Evidence: PMID 9166898

Genes: ACOT7, ACOT2, ACOT9, BAAT, ACOT4, ACOT1, ACOT6, ACOT8

Subsystem: Acyl-CoA hydrolysis